One subsystem of 239935.0 (lanl/friendlyNets), a genome-scale metabolic model of Akkermansia muciniphila: 12 reactions and 21 genes.
The model file names no subsystems; reactions are grouped by the subsystem or pathway that their identifiers have in BiGG, VMH, KEGG or MetaCyc, so a group may be only a fragment of its pathway.

1. L-Aspartic acid:oxygen oxidoreductase (deaminating), EC 1.4.3.16, 1.4.3.2
   O2 + H2O + L-Aspartate => NH3 + H2O2 + Oxaloacetate  (cytosol)
   Genes: WP_012420120.1

2. L-Aspartate:2-oxoglutarate aminotransferase, EC 2.6.1.1
   2-Oxoglutarate + L-Aspartate <=> L-Glutamate + Oxaloacetate  (cytosol)
   Genes: WP_022196870.1 or GOZ73_RS09850 [WP_164502603.1] or WP_268751210.1 or WP_215840832.1

3. L-Glutamate:ammonia ligase (ADP-forming), EC 6.3.1.2
   ATP + NH3 + L-Glutamate => ADP + Phosphate + L-Glutamine + H+  (cytosol)
   Genes: WP_268751191.1 or WP_012420298.1

4. L-Glutamine amidohydrolase, EC 3.5.1.2, 3.5.1.38, 6.3.5.4
   H2O + L-Glutamine => NH3 + L-Glutamate  (cytosol)
   Genes: WP_215841060.1 or WP_102748363.1 or glsA [WP_102746790.1] or WP_215841164.1 or WP_094139374.1 or WP_046435316.1

5. L-Glutamate:NADP+ oxidoreductase (deaminating), EC 1.4.1.3, 1.4.1.4
   H2O + NADP + L-Glutamate <=> NADPH + NH3 + 2-Oxoglutarate + H+  (cytosol)
   Genes: WP_065529277.1 or WP_215840743.1 or WP_242627262.1

6. L-Glutamate:NADP+ oxidoreductase (transaminating), EC 1.4.1.13
   NADP + 2 L-Glutamate <=> NADPH + 2-Oxoglutarate + L-Glutamine + H+  (cytosol)
   Genes: WP_215840743.1 or WP_242627262.1

7. L-glutamate 1-carboxy-lyase (4-aminobutanoate-forming), EC 4.1.1.15
   L-Glutamate + H+ => CO2 + GABA  (cytosol)
   Genes: WP_046437926.1

8. (S)-1-pyrroline-5-carboxylate:NADP+ oxidoreductase, EC 1.5.1.12
   2 H2O + NADP + 1-Pyrroline-5-carboxylate <=> NADPH + L-Glutamate + H+  (cytosol)
   Genes: WP_215842048.1

9. Carbon-dioxide:ammonia ligase (ADP-forming,carbamate-phosphorylating), EC 6.3.4.16, 6.3.4.16-
   H2O + 2 ATP + CO2 + NH3 => Carbamoylphosphate + 2 ADP + Phosphate + 3 H+  (cytosol)
   Genes: WP_012419229.1

10. L-Citrulline:L-aspartate ligase (AMP-forming), EC 6.3.4.5
   Citrulline + ATP + L-Aspartate => PPi + AMP + 2 H+ + L-Argininosuccinate  (cytosol)
   Genes: WP_031930340.1

11. 2-(Nomega-L-arginino)succinate arginine-lyase (fumarate-forming), EC 4.3.2.1
   L-Argininosuccinate <=> L-Arginine + Fumarate  (cytosol)
   Genes: argH [WP_035196275.1]

12. L-Aspartate:ammonia ligase (AMP-forming), EC 6.3.1.1, 6.3.5.4
   ATP + NH3 + L-Aspartate => PPi + AMP + 2 H+ + L-Asparagine  (cytosol)

Subsystem: Alanine, aspartate and glutamate metabolism